One subsystem of Gut microbiome atlas model msp_0097, a genome-scale metabolic model of Paraprevotella xylaniphila (metagenomic species pangenome msp_0097): 23 reactions.
The model file names no subsystems; reactions are grouped by the subsystem or pathway that their identifiers have in BiGG, VMH, KEGG or MetaCyc, so a group may be only a fragment of its pathway.

- ATP + Oxaloacetate + H+ -> ADP + CO2 + Phosphoenolpyruvate in the cytosol. ATP:oxaloacetate carboxy-lyase (transphosphorylating) (EC 4.1.1.49), no gene assigned.
- ADP + Phosphoenolpyruvate -> ATP + Pyruvate in the cytosol. ATP:pyruvate O2-phosphotransferase (EC 2.7.1.40), no gene assigned.
- Pyruvate + TPP + H+ -> CO2 + 2-Hydroxyethyl-ThPP in the cytosol. pyruvate:thiamin diphosphate acetaldehydetransferase (EC 1.2.4.1, 2.2.1.6, 4.1.1.1), no gene assigned.
- NADH + Pyruvate + H+ -> NAD + L-Lactate in the cytosol. (S)-Lactate:NAD+ oxidoreductase (EC 1.1.1.27), no gene assigned.
- CoA + Pyruvate + 2 Oxidizedferredoxin -> CO2 + Acetyl-CoA + 2 H+ + 2 Reducedferredoxin in the cytosol. pyruvate:ferredoxin 2-oxidoreductase (CoA-acetylating) (EC 1.2.7.1), no gene assigned.
- ATP + CoA + Acetate <-> ADP + Phosphate + Acetyl-CoA in the cytosol. Acetate:CoA ligase (ADP-forming) (EC 6.2.1.13), no gene assigned.
- Acetyl-CoA + Dihydrolipoamide <-> CoA + S-Acetyldihydrolipoamide in the cytosol. acetyl-CoA:enzyme N6-(dihydrolipoyl)lysine S-acetyltransferase (EC 2.3.1.12), no gene assigned.
- 2-Phospho-D-glycerate <-> H2O + Phosphoenolpyruvate in the cytosol. 2-Phospho-D-glycerate hydro-lyase (EC 4.2.1.11), no gene assigned.
- Oxaloacetate + GTP + H+ -> CO2 + GDP + Phosphoenolpyruvate in the cytosol. GTP:oxaloacetate carboxy-lyase (transphosphorylating) (EC 4.1.1.32), no gene assigned.
- Oxaloacetate + H+ + ITP -> CO2 + Phosphoenolpyruvate + IDP in the cytosol. ITP:oxaloacetate carboxy-lyase (transphosphorylating) (EC 4.1.1.32), no gene assigned.
- NADP + Ethanol <-> NADPH + H+ + Acetaldehyde in the cytosol. Ethanol:NADP+ oxidoreductase (EC 1.1.1.2, 1.1.1.71), no gene assigned.
- H2O + NAD + Acetaldehyde -> NADH + Acetate + 2 H+ in the cytosol. Acetaldehyde:NAD+ oxidoreductase (EC 1.2.1.3, 1.2.1.5), no gene assigned.
- ATP + CoA + Acetate + H+ -> PPi + AMP + Acetyl-CoA in the cytosol. Acetate:CoA ligase (AMP-forming) (EC 6.2.1.1), no gene assigned.
- NAD + Ethanol <-> NADH + H+ + Acetaldehyde in the cytosol. Ethanol:NAD+ oxidoreductase (EC 1.1.1.1, 1.1.1.71), no gene assigned.
- Glucose-1-phosphate <-> D-glucose-6-phosphate in the cytosol. alpha-D-Glucose 1-phosphate 1,6-phosphomutase (EC 5.4.2.2, 5.4.2.5), no gene assigned.
- D-glucose-6-phosphate <-> beta-D-Glucose 6-phosphate in the cytosol. alpha-D-Glucose 6-phosphate ketol-isomerase (EC 5.1.3.15, 5.3.1.9), no gene assigned.
- beta-D-Glucose 6-phosphate <-> D-fructose-6-phosphate in the cytosol. beta-D-Glucose 6-phosphate ketol-isomerase (EC 5.3.1.9), no gene assigned.
- Glyceraldehyde3-phosphate <-> Glycerone-phosphate in the cytosol. D-Glyceraldehyde-3-phosphate ketol-isomerase (EC 5.3.1.1), no gene assigned.
- NAD + Phosphate + Glyceraldehyde3-phosphate <-> NADH + 1,3-Bisphospho-D-glycerate in the cytosol. D-Glyceraldehyde-3-phosphate:NAD+ oxidoreductase(phosphorylating) (EC 1.2.1.12, 1.2.1.13, 1.2.1.59), no gene assigned.
- ADP + 1,3-Bisphospho-D-glycerate -> ATP + H+ + 3-Phosphoglycerate in the cytosol. ATP:3-phospho-D-glycerate 1-phosphotransferase (EC 2.7.2.3), no gene assigned.
- 2-Phospho-D-glycerate <-> 3-Phosphoglycerate in the cytosol. 2-Phospho-D-glycerate 2,3-phosphomutase (EC 5.4.2.1, 5.4.2.4), no gene assigned.
- D-Glucose <-> beta-D-Glucose in the cytosol. alpha-D-Glucose 1-epimerase (EC 5.1.3.3), no gene assigned.
- ATP + beta-D-Glucose -> ADP + beta-D-Glucose 6-phosphate in the cytosol. ATP:D-glucose 6-phosphotransferase (EC 2.7.1.1, 2.7.1.2), no gene assigned.

Subsystem: Glycolysis / Gluconeogenesis